One subsystem of akk_GCF_018847155.1 (Zhangjyfree/fast-mic-manuscript), a genome-scale metabolic model of an organism or community that the file does not name: 3 reactions and 3 genes.

- UDP-2,3-bis(3-hydroxytetradecanoyl)glucosamine + Lipid X ⇌ UDP + Lipid A disaccharide in the cytosol. UDP-2,3-bis(3-hydroxytetradecanoyl)glucosamine:2,3-bis-(3-hydroxytetradecanoyl)-alpha-D-glucosaminyl-1-phosphate 2,3-bis(3-hydroxytetradecanoyl)-glucosaminyltransferase (EC 2.4.1.182), encoded by NZ_CP072024_1_2233.
- UDP-N-acetylglucosamine + HMA → UDP-3-O-(beta-hydroxymyristoyl)-N-acetylglucosamine + ACP in the cytosol. (R)-3-Hydroxytetradecanoly-[acyl-carrier-protein]:UDP-N-acetyl-glucosamine 3-O-(3-hydroxytetradecanoyl)transferase (EC 2.3.1.129), encoded by NZ_CP072024_1_236.
- H2O + UDP-3-O-(beta-hydroxymyristoyl)-N-acetylglucosamine ⇌ Acetate + UDP-3-O-(beta-hydroxymyristoyl)-D-glucosamine in the cytosol. UDP-3-O-[(3R)-3-hydroxymyristoyl]-N-acetylglucosamine amidohydrolase (EC 3.5.1.108), encoded by NZ_CP072024_1_2092.

Genes: NZ_CP072024_1_2092, NZ_CP072024_1_2233, NZ_CP072024_1_236

Subsystem: lipid IVA biosynthesis (generic)